Model Exported from COBRA Toolbox (emilpaulitz/PCM): MetaCyc:pseudouridine degradation
Organism: an organism or community that the file does not name
3 reactions.

1. uracil hydro-lyase (adding D-ribose 5-phosphate;pseudouridine-5'-phosphate-forming) (R01055), EC 4.2.1.70
   2 H+, proton + D-Ribose 5-phosphate + Uracil + 0.448643 prot_standard => H2O, water + Pseudouridine 5'-phosphate  (chloroplast)
   Note: Evidence and GPR from Uniprot or BRENDA

2. uracil hydro-lyase (adding D-ribose 5-phosphate;pseudouridine-5'-phosphate-forming) (reversible) (R01055_REV), EC 4.2.1.70
   H2O, water + Pseudouridine 5'-phosphate + 0.448643 prot_standard => 2 H+, proton + D-Ribose 5-phosphate + Uracil  (chloroplast)
   Note: Evidence and GPR from Uniprot or BRENDA

3. ATP:pseudouridine 5'-phosphotransferase (R03315), EC 2.7.1.83
   Adenosine 5-triphosphate + H+, proton + Pseudouridine + 0.448643 prot_standard => Adenosine 5-diphosphate + Pseudouridine 5'-phosphate  (chloroplast)
   Note: Evidence and GPR from Uniprot or BRENDA